Citric acid cycle in Staphylococcus aureus M0780
Subsystem of AGORA2 Staphylococcus aureus M0780, a genome-scale metabolic model of Staphylococcus aureus M0780, version 2.01. It holds 21 reactions and 20 genes.

- Citrate <-> cis-Aconitate + H2O in the cytosol. aconitase (half-reaction A, Citrate hydro-lyase) (EC 4.2.1.3), encoded by unknown gene and U3G_RS10155. MetaNetX MNXR443.
- cis-Aconitate + H2O <-> Isocitrate in the cytosol. aconitase (half-reaction B, Isocitrate hydro-lyase) (EC 4.2.1.3), encoded by U3G_RS10155 and unknown gene. MetaNetX MNXR30609.
- Isocitrate + NAD+ -> 2-Oxoglutarate + CO2 + NADH in the cytosol. isocitrate dehydrogenase NAD irreversible, no gene assigned.
- CO2 + Reduced ferredoxin + Succinyl-CoA <-> 2-Oxoglutarate + CoA + Oxidized ferredoxin + H+ in the cytosol. 2-oxoglutarate synthase (rev) (EC 1.2.7.3), encoded by 1158697.3.1161_14.peg. MetaNetX MNXR84838.
- 2-Oxoglutarate + H+ + Thiamine diphosphate -> 3-Carboxy-1-hydroxypropyl-ThPP + CO2 in the cytosol. 2-oxoglutarate dehydrogenase (EC 1.2.4.2), encoded by 1158697.3.1285_12.peg or 1158697.3.1286_11.peg. MetaNetX MNXR70375.
- 3-Carboxy-1-hydroxypropyl-ThPP + lipoamide <-> S-Succinyldihydrolipoamide + Thiamine diphosphate in the cytosol. 3-Carboxy-1-hydroxypropyl-ThPP:lipoamide (EC 1.2.4.2), encoded by 1158697.3.1285_12.peg or 1158697.3.1286_11.peg. MetaNetX MNXR79613.
- Isocitrate + NADP+ -> 2-Oxoglutarate + CO2 + NADPH in the cytosol. Isocitrate Dehydrogenase (NADP) (EC 1.1.1.42), encoded by 1158697.3.1567_7.peg.
- Citrate + CoA + H+ <-> Acetyl-CoA + H2O + Oxaloacetate in the cytosol. Oxaloacetate synthase, reversible (EC 2.3.3.1, 2.3.3.3, 4.1.3.7), encoded by 1158697.3.1568.peg. MetaNetX MNXR1298.
- L-malate + NAD+ <-> H+ + NADH + Oxaloacetate in the cytosol. Malate Dehydrogenase (EC 1.1.1.299, 1.1.1.37), encoded by 1158697.3.187_38.peg. Rhea 21435; KEGG R00342; MetaNetX MNXR101439.
- ATP + Oxaloacetate -> ADP + CO2 + Phosphoenolpyruvate in the cytosol. phosphoenolpyruvate carboxykinase (EC 4.1.1.49), encoded by 1158697.3.1658_20.peg.
- FADH2 + Ubiquinone-8 <-> FAD + Ubiquinol-8 in the cytosol. succinate dehyrdogenase (EC 1.3.99.1), encoded by (U3G_RS09145 and U3G_RS09140) or U3G_RS09135. MetaNetX MNXR84240.
- Fumarate + Ubiquinol-8 -> Ubiquinone-8 + Succinate in the cytosol. fumarate reductase (EC 1.3.99.1), no gene assigned.
- FAD + Succinate <-> FADH2 + Fumarate in the cytosol. succinate dehydrogenase (EC 1.3.5.2), encoded by U3G_RS09135 and U3G_RS09140 and U3G_RS09145. MetaNetX MNXR82874.
- Fumarate + H2O <-> L-malate in the cytosol. Fumarase (EC 4.2.1.2), encoded by 1158697.3.1720_36.peg. Rhea 12463; KEGG R01082; MetaNetX MNXR99705.
- FAD + L-malate -> FADH2 + Oxaloacetate in the cytosol. (S)-Malate:FAD oxidoreductase, irreversible, encoded by U3G_RS15505 or U3G_RS16690.
- L-malate + Ubiquinone-8 -> Oxaloacetate + Ubiquinol-8 in the cytosol. Malate dehydrogenase (ubiquinone 8 as acceptor) (EC 1.1.5.4), encoded by 1158697.3.2276_40.peg. MetaNetX MNXR69427.
- L-malate + Menaquinone 8 -> Menaquinol 8 + Oxaloacetate in the cytosol. Malate dehydrogenase (menaquinone 8 as acceptor) (EC 1.1.5.4), encoded by 1158697.3.2276_40.peg. MetaNetX MNXR26688.
- Ubiquinone-8 + Succinate -> Fumarate + Ubiquinol-8 in the cytosol. succinate dehydrogenase (irreversible) (EC 1.3.5.2), encoded by 1158697.3.1015_32.peg or 1158697.3.1016_27.peg or 1158697.3.1017_28.peg. MetaNetX MNXR69008.
- Menaquinone 8 + Succinate -> Fumarate + Menaquinol 8 in the cytosol. succinate dehydrogenase (irreversible) (menaquinone8), encoded by 1158697.3.1015_32.peg or 1158697.3.1016_27.peg or 1158697.3.1017_28.peg.
- ATP + CoA + Succinate <-> ADP + phosphate + Succinyl-CoA in the cytosol. succinyl-CoA synthetase (ADP-forming) (EC 6.2.1.5), encoded by 1158697.3.1116_21.peg or 1158697.3.1117_20.peg. MetaNetX MNXR4958.
- dihydrolipoamide + Succinyl-CoA -> S-Succinyldihydrolipoamide + CoA in the cytosol. succinyl-CoA:enzyme N6-(dihydrolipoyl)lysine S-succinyltransferase, irreversible, encoded by 1158697.3.1285_12.peg or 1158697.3.1286_11.peg.